Path2Models BMID000000140629: Reactions with no subsystem (part 4 of 5)
Organism: Nitrosomonas sp. (strain Is79A3)
632 reactions and 367 genes.

- H2O + peptidoglycan ⇌ N-acetylmuramate + a peptide in the intracellular. MNXR61806_i (EC 3.4.24.32, 3.5.1.28), encoded by MetaCyc_GH7H_1592_MONOMER.
- H2O + a peptide ⇌ an L-amino acid + a peptide in the intracellular. MNXR61739_i (EC 3.4.11.1, 3.4.11.14, 3.4.11.16, 3.4.11.9, 3.4.16.5, 3.4.17.1, 3.4.17.18, 3.4.17.19), encoded by MetaCyc_GH7H_749_MONOMER or MetaCyc_GH7H_2065_MONOMER.
- H2O + protein polypeptide chain ⇌ an L-amino acid + a peptide in the intracellular. MNXR61741_i (EC 3.4.11.-, 3.4.11.13, 3.4.11.22, 3.4.11.23), encoded by MetaCyc_GH7H_749_MONOMER.
- H2O + a peptide with a leader sequence ⇌ a leader sequence + a peptide in the intracellular. MNXR61786_i (EC 3.4.21.89), encoded by MetaCyc_GH7H_1985_MONOMER.
- L-proline + a peptide ⇌ a L-prolyl peptide + H2O in the intracellular. MNXR61747_i (EC 3.4.11.5), encoded by MetaCyc_GH7H_787_MONOMER.
- H2O + a O-sialoglycoprotein ⇌ a peptide in the intracellular. MNXR61809_i (EC 3.4.24.57), encoded by MetaCyc_GH7H_362_MONOMER.
- thioredoxin ⇌ thioredoxin disulfide + 2 e(-) in the intracellular. MNXR64198_i, no gene assigned.
- thioredoxin + ribonucleoside triphosphate ⇌ thioredoxin disulfide + H2O + 2'-deoxyribonucleoside triphosphate in the intracellular. 2'-Deoxyribonucleoside triphosphate:oxydized-thioredoxin 2'-oxidoreductase (EC 1.17.4.2), encoded by MetaCyc_GH7H_2154_MONOMER. KEGG R04315.
- 2'-deoxyribonucleoside triphosphate + DNA ⇌ diphosphate(3-) + DNA in the intracellular. Deoxynucleoside triphosphate:DNA deoxynucleotidyltransferase (EC 2.7.7.31, 2.7.7.49, 2.7.7.7), encoded by MetaCyc_GH7H_2_MONOMER or MetaCyc_GH7H_344_MONOMER or MetaCyc_GH7H_872_MONOMER or MetaCyc_GH7H_1267_MONOMER or MetaCyc_GH7H_1333_MONOMER or MetaCyc_GH7H_1594_MONOMER or MetaCyc_GH7H_1654_MONOMER or MetaCyc_GH7H_1748_MONOMER or MetaCyc_GH7H_2333_MONOMER or MetaCyc_GH7H_2760_MONOMER or MetaCyc_GH7H_3119_MONOMER. KEGG R00379.
- H2O + a RNA-DNA hybrid ⇌ DNA + a nucleoside monophosphate in the intracellular. MNXR61655_i (EC 3.1.26.4), encoded by MetaCyc_GH7H_346_MONOMER or MetaCyc_GH7H_1653_MONOMER.
- H2O + a dinucleotide (nucleic acid) ⇌ 2 H(+) + 2 a nucleoside monophosphate in the intracellular. MNXR62054_i (EC 3.6.1.9), encoded by MetaCyc_GH7H_1942_MONOMER.
- a tRNA precursor with a 5' extension and a short 3' extension ⇌ a tRNA precursor with a 5' extension + a nucleoside monophosphate in the intracellular. MNXR38001_i (EC 3.1.13.5), no gene assigned.
- a tRNA precursor with a 5' extension ⇌ a single-stranded RNA + an uncharged tRNA in the intracellular. MNXR24308_i (EC 3.1.26.5), no gene assigned.
- RNase III mRNA processing substrate ⇌ RNase III processing product mRNA + 2 a single-stranded RNA in the intracellular. MNXR19663_i (EC 3.1.26.3), encoded by MetaCyc_GH7H_1983_MONOMER.
- a tRNA precursor with a 5' extension and a short 3' extension ⇌ a single-stranded RNA + a tRNA precursor with a short 3' extension in the intracellular. MNXR19665_i (EC 3.1.26.5), encoded by MetaCyc_GH7H_423_MONOMER.
- a tRNA precursor with a short 3' extension ⇌ an uncharged tRNA + a nucleoside monophosphate in the intracellular. MNXR38002_i (EC 3.1.13.5), no gene assigned.
- ribonucleoside diphosphate + an uncharged tRNA ⇌ a tRNA precursor with a short 3' extension + phosphate in the intracellular. MNXR38000_i (EC 2.7.7.56), encoded by MetaCyc_GH7H_1730_MONOMER.
- RNase R degradation substrate RNA: + H2O ⇌ a nucleoside monophosphate + a diribonucleotide: in the intracellular. RXN0-7023, encoded by MetaCyc_GH7H_2636_MONOMER.
- H2O + a nucleoside monophosphate ⇌ ribonucleoside + phosphate in the intracellular. 5'-ribonucleotide phosphohydrolase (EC 3.1.3.31, 3.1.3.5), encoded by MetaCyc_GH7H_637_MONOMER. KEGG R07297.
- a tRNA precursor with a 5' extension and a long 3' trailer ⇌ a tRNA precursor with a 5' extension + a nucleoside monophosphate in the intracellular. MNXR37944_i (EC 3.1.13.1), encoded by MetaCyc_GH7H_3156_MONOMER.
- ribonucleoside diphosphate + a tRNA precursor with a 5' extension ⇌ a tRNA precursor with a 5' extension and a short 3' extension + phosphate in the intracellular. MNXR37999_i (EC 2.7.7.56), encoded by MetaCyc_GH7H_1730_MONOMER.
- a polycistronic tRNA precursor ⇌ a tRNA precursor with a 5' extension and a short 3' extension + a polycistronic tRNA precursor in the intracellular. MNXR24313_i (EC 3.1.26.12), no gene assigned.
- a tRNA precursor with a 5' extension and a long 3' trailer ⇌ a tRNA precursor with a 5' extension and a short 3' extension + a nucleoside monophosphate in the intracellular. MNXR37998_i (EC 3.1.13.1), encoded by MetaCyc_GH7H_3156_MONOMER.
- a nucleoside monophosphate ⇌ mutated tRNA in the intracellular. MNXR38004_i (EC 3.1.13.1), encoded by MetaCyc_GH7H_3156_MONOMER.
- a nucleoside monophosphate ⇌ RNase II degradation substrate mRNA in the intracellular. MNXR36848_i (EC 3.1.13.1), encoded by MetaCyc_GH7H_3156_MONOMER.
- DNA ⇌ a nucleoside monophosphate in the intracellular. MNXR37948_i (EC 3.1.11.-), encoded by MetaCyc_GH7H_1267_MONOMER or MetaCyc_GH7H_3119_MONOMER.
- DNA ⇌ DNA + a nucleoside monophosphate in the intracellular. MNXR36846_i (EC 3.1.11.2), encoded by MetaCyc_GH7H_1180_MONOMER or MetaCyc_GH7H_2402_MONOMER.
- H2O + oligonucleotide ⇌ a nucleoside monophosphate in the intracellular. MNXR61639_i (EC 3.1.13.3), encoded by MetaCyc_GH7H_356_MONOMER.
- ATP + DNA ⇌ ADP + a double stranded DNA with 5'-terminal phosphate + phosphate in the intracellular. MNXR36856_i (EC 3.1.21.3), encoded by MetaCyc_GH7H_117_MONOMER.
- DNA + 2,6-diamino-5-formamido-4-hydroxypyrimidine ⇌ a DNA containing ring-opened 7-methylguanine + H2O in the intracellular. MNXR36914_i (EC 3.2.2.23), encoded by MetaCyc_GH7H_2659_MONOMER.
- a polycistronic tRNA precursor ⇌ a polycistronic tRNA precursor + a tRNA precursor with a 5' extension and a long 3' trailer in the intracellular. MNXR24306_i (EC 3.1.26.12), no gene assigned.
- a biotinylated [BCCP monomer] + diphosphate(3-) + AMP ⇌ a [biotin-carboxyl-carrier protein monomer] + ATP + biotin in the intracellular. MNXR20176_i (EC 6.3.4.15), encoded by MetaCyc_GH7H_2827_MONOMER.
- diphosphate(3-) + Cyclic-Phosphate-Terminated-RNAs + AMP ⇌ 3-Prime-Phosphate-Terminated-RNAs + ATP in the intracellular. MNXR20777_i (EC 6.5.1.4), encoded by MetaCyc_GH7H_2732_MONOMER.
- ATP + a glutamine synthase ⇌ diphosphate(3-) + adenylyl-glutamine synthase in the intracellular. MNXR20434_i (EC 2.7.7.42), encoded by MetaCyc_GH7H_795_MONOMER.
- 2-Amino-4-hydroxy-6-hydroxymethyl-7,8-dihydropteridine diphosphate + 4-(β-D-ribofuranosyl)aminobenzene-5'-phosphate ⇌ 2 H(+) + diphosphate(3-) + 7,8-H2pterin-6-yl-methyl-4-(β-D-ribofuranosyl)aminobenzene 5'-phosphate in the intracellular. MNXR55232_i, encoded by MetaCyc_GH7H_627_MONOMER.
- 2 H(+) + diphosphate(3-) + AMP + a [tRNAIle2]-2-lysidine34 ⇌ a [tRNAIle2]-cytidine34 + ATP + L-lysinium(1+) in the intracellular. MNXR63196_i (EC 6.3.4.19), encoded by MetaCyc_GH7H_609_MONOMER.
- 2 H(+) + 3-oxocholest-4-en-26-oate + CoA + ATP ⇌ diphosphate(3-) + AMP + 3-oxocholest-4-en-26-oyl-CoA in the intracellular. MNXR62670_i (EC 6.2.1.3), encoded by MetaCyc_GH7H_1769_MONOMER.
- diphosphate(3-) + AMP + 3-[(3aS,4S,7aS)-7a-methyl-1,5-dioxo-octahydro-1H-inden-4-yl]propanoyl-CoA ⇌ CoA + ATP + 9,17-dioxo-1,2,3,4,10,19-hexanorandrostan-5-oate in the intracellular. MNXR22341_i (EC 6.2.1.3), encoded by MetaCyc_GH7H_1769_MONOMER.
- pristanate + CoA + ATP ⇌ pristanoyl-CoA + diphosphate(3-) + AMP in the intracellular. RXN66-484, encoded by MetaCyc_GH7H_1769_MONOMER.
- phytenate: C20H37O2 + ATP + CoA ⇌ phytenoyl-CoA: C41H68N7O17P3S + AMP + diphosphate(3-) in the intracellular. RXN66-480, encoded by MetaCyc_GH7H_1769_MONOMER.
- diphosphate(3-) + CMP-N-acyl-beta-neuraminate ⇌ N-acylneuraminate + CTP(3-) in the intracellular. CTP:N-acylneuraminate cytidylyltransferase (EC 2.7.7.43), encoded by MetaCyc_GH7H_557_MONOMER. KEGG R02599.
- 2 H2O + CTP(3-) ⇌ H(+) + 2 H(+) + CMP + 2 phosphate in the intracellular. MNXR9881_i (EC 3.6.1.5), no gene assigned.
- H2O + dCTP(3-) + an oxidized flavodoxin ⇌ a reduced flavodoxin + CTP(3-) in the intracellular. MNXR24363_i, no gene assigned.
- a 7,8-dihydroxy-long-chain acyl-[acp]: + dioxygen + a reduced flavodoxin ⇌ 7-oxoheptanoyl-[acyl-carrier-protein]: + an n-alkanal + 2 H2O + an oxidized flavodoxin in the intracellular. RXN-13991, no gene assigned.
- a 7-hydroxy-long-chain acyl-[acp]: + a reduced flavodoxin + dioxygen ⇌ a 7,8-dihydroxy-long-chain acyl-[acp]: + an oxidized flavodoxin + H2O in the intracellular. RXN-13836, no gene assigned.
- acyl-[acyl-carrier protein] + a reduced flavodoxin + dioxygen ⇌ a 7-hydroxy-long-chain acyl-[acp]: + an oxidized flavodoxin + H2O in the intracellular. RXN-13835, no gene assigned.
- H2O + dATP + an oxidized flavodoxin ⇌ ATP + a reduced flavodoxin in the intracellular. MNXR24365_i, no gene assigned.
- H2O + an oxidized flavodoxin + dUTP(3-) ⇌ UTP (3-) + a reduced flavodoxin in the intracellular. MNXR24364_i, no gene assigned.
- H2O + 2'-deoxyribonucleoside triphosphate + an oxidized flavodoxin ⇌ a reduced flavodoxin + ribonucleoside triphosphate in the intracellular. MNXR62120_i, encoded by MetaCyc_GH7H_2154_MONOMER.
- H(+) + ATP + ribonucleoside diphosphate ⇌ ribonucleoside triphosphate + ADP in the intracellular. ATP:nucleoside-diphosphate phosphotransferase (EC 2.7.4.6), encoded by MetaCyc_GH7H_2203_MONOMER. KEGG R00331.
- H(+) + 2 H(+) + UMP(2-) + 2 phosphate ⇌ UTP (3-) + 2 H2O in the intracellular. MNXR14429_i (EC 3.1.3.2, 3.6.1.29, 3.6.1.5), no gene assigned.
- diphosphate(3-) + AMP + oleoyl-CoA(4-) ⇌ CoA + ATP + oleate in the intracellular. MNXR2010_i (EC 6.2.1.3), encoded by MetaCyc_GH7H_1769_MONOMER.
- H2O + an all-trans-retinyl ester ⇌ oleate + all-trans-retinol in the intracellular. MNXR22237_i (EC 3.1.1.1), encoded by MetaCyc_GH7H_1947_MONOMER or MetaCyc_GH7H_2813_MONOMER or MetaCyc_GH7H_2906_MONOMER.
- diphosphate(3-) + AMP + acyl-CoA ⇌ CoA + ATP + oleate in the intracellular. MNXR22988_i (EC 6.2.1.3), encoded by MetaCyc_GH7H_1769_MONOMER.
- diphosphate(3-) + (Z)-15-tetracosenoyl-CoA + AMP ⇌ CoA + ATP + nervonate in the intracellular. MNXR55353_i (EC 6.2.1.3), encoded by MetaCyc_GH7H_1769_MONOMER.
- diphosphate(3-) + AMP + a (R)-2-hydroxy straight chain 2,3,4-saturated fatty acyl CoA ⇌ CoA + ATP + a (R)-2-hydroxy straight chain 2,3,4-saturated fatty acid in the intracellular. MNXR64146_i (EC 6.2.1.-), no gene assigned.
- diphosphate(3-) + AMP + a 3-methyl-branched 2,3,4-saturated fatty acyl-CoA ⇌ CoA + ATP + a 3-methyl-branched 2,3,4-saturated fatty acid in the intracellular. MNXR64141_i (EC 6.2.1.-), encoded by MetaCyc_GH7H_1769_MONOMER.
- diphosphate(3-) + AMP + linoleoyl-CoA(4-) ⇌ CoA + linoleate + ATP in the intracellular. MNXR2015_i (EC 6.2.1.3), encoded by MetaCyc_GH7H_1769_MONOMER.
- a 2-methyl branched 2,3,4-saturated fatty acid: + CoA + ATP ⇌ a 2-methyl branched 2,3,4-saturated fatty acyl-CoA: + diphosphate(3-) + AMP in the intracellular. RXN66-483, encoded by MetaCyc_GH7H_1769_MONOMER.
- caprate + CoA + ATP ⇌ diphosphate(3-) + AMP + decanoyl-CoA in the intracellular. MNXR1994_i (EC 6.2.1.3), encoded by MetaCyc_GH7H_1769_MONOMER.
- diphosphate(3-) + AMP + eicosapentaenoyl-CoA ⇌ CoA + all-cis-5,8,11,14,17-icosapentaenoate + ATP in the intracellular. MNXR62726_i (EC 6.2.1.3), encoded by MetaCyc_GH7H_1769_MONOMER.
- diphosphate(3-) + AMP + α-linolenoyl-CoA ⇌ CoA + ATP + alpha-linolenate in the intracellular. MNXR55347_i (EC 6.2.1.3), encoded by MetaCyc_GH7H_1769_MONOMER.
- diphosphate(3-) + AMP + a tRNA 2-thiouridine34 + a [TusE sulfur carrier protein]-L-cysteine ⇌ a tRNA uridine34 + a [TusE sulfur carrier protein]-S-sulfanylcysteine + ATP in the intracellular. MNXR24126_i, encoded by MetaCyc_GH7H_2292_MONOMER.
- 2 Geranylgeranyl diphosphate ⇌ 2 diphosphate(3-) + all-trans-phytoene in the intracellular. geranylgeranyl-diphosphate:geranylgeranyl-diphosphate geranylgeranyltransferase (EC 2.5.1.-, 2.5.1.99), encoded by MetaCyc_GH7H_1578_MONOMER. KEGG R07916.
- 2 trans,trans,cis-Geranylgeranyl diphosphate ⇌ 2 diphosphate(3-) + 15-cis-phytoene in the intracellular. MNXR62927_i (EC 2.5.1.32), encoded by MetaCyc_GH7H_1578_MONOMER.
- Dimethylallyl diphosphate + polynucleotide ⇌ diphosphate(3-) + a tRNA containing N6-dimethylallyladenosine in the intracellular. MNXR63935_i (EC 2.5.1.75), encoded by MetaCyc_GH7H_2927_MONOMER.
- a biotinylated [BCCP dimer] + malonyl-CoA ⇌ a carboxylated-biotinylated [BCCP dimer] + acetyl-CoA(4-) in the intracellular. MNXR63875_i (EC 6.4.1.2), encoded by MetaCyc_GH7H_610_MONOMER or MetaCyc_GH7H_2502_MONOMER.
- H2O + 3-[(3aS,4S,5R,7aS)-5-hydroxy-7a-methyl-1-oxo-octahydro-1H-inden-4-yl]-3-oxopropanoyl-CoA ⇌ H(+) + 3-[(3aS,4S,5R,7aS)-5-hydroxy-7a-methyl-1-oxo-octahydro-1H-indene-4-carboxylate + acetyl-CoA(4-) in the intracellular. MNXR22346_i (EC 3.1.2.-), no gene assigned.
- CoA + β-ketovaleryl-CoA ⇌ acetyl-CoA(4-) + propanoyl-CoA in the intracellular. MNXR62625_i (EC 2.3.1.9), encoded by MetaCyc_GH7H_369_MONOMER or MetaCyc_GH7H_3014_MONOMER.
- phosphate + propanoyl-CoA ⇌ CoA + propanoyl phosphate in the intracellular. MNXR62082_i (EC 2.3.1.-), encoded by MetaCyc_GH7H_3174_MONOMER.
- formate + propanoyl-CoA ⇌ CoA + 2-oxobutanoate in the intracellular. MNXR61996_i (EC 2.3.1.-), no gene assigned.
- CoA + 2-methylacetoacetyl-CoA(4-) ⇌ acetyl-CoA(4-) + propanoyl-CoA in the intracellular. MNXR62028_i (EC 2.3.1.9), encoded by MetaCyc_GH7H_369_MONOMER or MetaCyc_GH7H_3014_MONOMER.
- 2 H(+) + H2 + a menaquinone ⇌ 2 H(+) + a menaquinol in the intracellular. MNXR63898_i (EC 1.12.99.6), encoded by MetaCyc_GH7H_2099_MONOMER.
- H2O + dinitrogen oxide + a menaquinone ⇌ 2 nitric oxide + a menaquinol in the intracellular. MNXR62553_i (EC 1.7.5.2), encoded by MetaCyc_GH7H_1272_MONOMER.
- succinate(2-) + a menaquinone ⇌ a menaquinol + fumarate(2-) in the intracellular. MNXR52112_i (EC 1.3.5.4), encoded by MetaCyc_GH7H_863_MONOMER.
- a menaquinol + oxaloacetate ⇌ a menaquinone + (S)-malate in the intracellular. MNXR52452_i (EC 1.1.5.4), no gene assigned.
- protoporphyrinogen(2-) + 3 a menaquinone ⇌ 3 a menaquinol + Protoporphyrin in the intracellular. MNXR63934_i (EC 1.3.5.3), no gene assigned.
- L-canavanine + fumarate(2-) ⇌ canavaninosuccinate in the intracellular. MNXR22505_i (EC 4.3.2.1), encoded by MetaCyc_GH7H_2125_MONOMER.
- H2O + 2 an oxidized pseudoazurin + dinitrogen oxide ⇌ 2 H(+) + a reduced pseudoazurin + 2 nitric oxide in the intracellular. MNXR22275_i (EC 1.7.9.-), encoded by MetaCyc_GH7H_1272_MONOMER.
- dioxygen + dinitrogen ⇌ 2 nitric oxide in the intracellular. R09996, no gene assigned. KEGG R09996.
- H2O + nitric oxide + ferricytochrome c ⇌ 2 H(+) + nitrite + a reduced c-type cytochrome in the intracellular. MNXR62051_i (EC 1.7.2.1), encoded by MetaCyc_GH7H_2369_MONOMER.
- 2 H2O + 4 ferricytochrome c ⇌ 4 a reduced c-type cytochrome + dioxygen in the intracellular. MNXR61914_i (EC 1.9.3.1), encoded by MetaCyc_GH7H_388_MONOMER or MetaCyc_GH7H_389_MONOMER or MetaCyc_GH7H_393_MONOMER.
- 2 H(+) + 2 superoxide ⇌ hydrogen peroxide + dioxygen in the intracellular. superoxide:superoxide oxidoreductase (EC 1.15.1.1), encoded by MetaCyc_GH7H_2018_MONOMER. KEGG R00275.
- H(+) + nitrite + pyruvate ⇌ pyruvate oxime + dioxygen in the intracellular. MNXR22558_i, no gene assigned.
- pyruvate + hydroxylamine ⇌ H2O + pyruvate oxime in the intracellular. MNXR22557_i, no gene assigned.
- H2O + an oxidized flavoprotein + a primary alcohol ⇌ a reduced flavoprotein + A + dioxygen in the intracellular. alkane,reduced-flavoprotein:oxygen oxidoreductase (RH-hydroxylating) (EC 1.14.14.1), encoded by MetaCyc_GH7H_639_MONOMER. KEGG R04122.
- H(+) + 2-iminoacetate + hydrogen peroxide ⇌ glycine + dioxygen in the intracellular. MNXR22261_i (EC 1.4.3.19), encoded by MetaCyc_GH7H_169_MONOMER.
- NH4(+) + hydrogen peroxide + pyruvate ⇌ D-alanine zwitterion + H2O + dioxygen in the intracellular. D-alanine:oxygen oxidoreductase (deaminating) (EC 1.4.3.19, 1.4.3.3), encoded by MetaCyc_GH7H_169_MONOMER. KEGG R05861.
- 4 H2O + 2 a peptidoglycan dimer (mycobacteria) ⇌ H(+) + a peptidoglycan with D,D cross-links (mycobacteria) + 4 D-alanine zwitterion + ω, mono-trans,octa-cis-decaprenyl diphosphate in the intracellular. MNXR21182_i, no gene assigned.
- H(+) + ω, mono-trans,octa-cis-decaprenyl diphosphate + a peptidoglycan dimer (mycobacteria) ⇌ 2 N-acetylglucosamine--N-acetylmuramyl-(pentapeptide) pyrophosphoryl-decaprenol in the intracellular. MNXR21372_i (EC 2.4.1.-), no gene assigned.
- H(+) + N-acetylglucosamine--N-acetylmuramyl-(pentapeptide) pyrophosphoryl-decaprenol + UDP ⇌ N-acetylmuramoyl-pentapeptide-diphospho-decaprenol + UDP-N-acetyl-alpha-D-glucosamine(2-) in the intracellular. MNXR62270_i (EC 2.4.1.227), encoded by MetaCyc_GH7H_3573_MONOMER.
- UDP-N-acetylmuramoyl-L-alanyl-D-glutamyl-6-carboxy-L-lysyl-D-alanyl-D-alanine + trans,octacis-decaprenyl phosphate ⇌ N-acetylmuramoyl-pentapeptide-diphospho-decaprenol + UMP(2-) in the intracellular. MNXR62269_i (EC 2.7.8.-), encoded by MetaCyc_GH7H_3570_MONOMER.
- ditrans,octacis-undecaprenyl phosphate + UDP-N-acetylmuramoyl-L-alanyl-γ-D-glutamyl-L-lysyl-D-alanine ⇌ N-acetylmuramoyl-L-alanyl-γ-D-glutamyl-L-lysyl- D-alanyl-diphosphoundecaprenol + UMP(2-) in the intracellular. MNXR37391_i (EC 2.7.8.13), encoded by MetaCyc_GH7H_3570_MONOMER.
- UDP-N-acetylmuramoyl-L-alanyl-gamma-D-glutamyl-L-lysyl-D-alanyl-D-alanine(3-) + ditrans,octacis-undecaprenyl phosphate ⇌ undecaprenyldiphosphonato-N-acetylmuramoyl-L-alanyl-D-gamma-glutamyl-L-lysyl-D-alanyl-D-alanine + UMP(2-) in the intracellular. MNXR36198_i (EC 2.7.8.13), encoded by MetaCyc_GH7H_3570_MONOMER.
- UMP(2-) + H2O ⇌ uridine + phosphate in the intracellular. RXN-14025, encoded by MetaCyc_GH7H_637_MONOMER.
- H2O + uridine ⇌ uracil + aldehydo-D-ribose in the intracellular. MNXR6175_i (EC 3.2.2.3), no gene assigned.
- H2O + adenosine ⇌ adenine + aldehydo-D-ribose in the intracellular. MNXR20082_i (EC 3.2.2.7), no gene assigned.
- H2O + cytidine ⇌ aldehydo-D-ribose + cytosine in the intracellular. MNXR5507_i (EC 3.2.2.-), no gene assigned.
- beta-D-ribose ⇌ aldehydo-D-ribose in the intracellular. MNXR24255_i, no gene assigned.
- H(+) + ribose-1-arsenate + dihydrolipoate ⇌ lipoate + aldehydo-D-ribose + arsenite(1-) in the intracellular. MNXR22786_i, encoded by MetaCyc_GH7H_566_MONOMER.
- H2O + arsenite(1-) + an oxidized glutaredoxin ⇌ a reduced glutaredoxin + arsenate(2-) in the intracellular. MNXR24028_i (EC 1.20.4.1), encoded by MetaCyc_GH7H_566_MONOMER.
- uracil + an AP(apurinic or apyrimidinic) site created by glycosylic bond cleavage ⇌ a DNA with uracil in the intracellular. MNXR24137_i (EC 3.2.2.27), encoded by MetaCyc_GH7H_2188_MONOMER.
- 4 H2O + 2 a peptidoglycan dimer (mycobacteria) ⇌ H(+) + a peptidoglycan with L,D cross-links (mycobacteria) + 4 D-alanine zwitterion + ω, mono-trans,octa-cis-decaprenyl diphosphate in the intracellular. MNXR21181_i, no gene assigned.
- D-alanine zwitterion + UDP-N-acetylmuramoyl-L-alanyl-D-glutamyl-meso-2,6-diaminoheptanedioate-D-alanine(4-) ⇌ UDP-N-acetylmuramoyl-L-alanyl-D-glutamyl-6-carboxy-L-lysyl-D-alanyl-D-alanine + H2O in the intracellular. UDP-N-acetylmuramoyl-L-alanyl-D-glutamyl-6-carboxy-L-lysyl-D-alanyl-D-alanine carboxypeptidase (EC 3.4.17.8), encoded by MetaCyc_GH7H_1712_MONOMER. KEGG R08850.
- H(+) + a peptidoglycan with D,D cross-link (S. aureus) + 4 D-alanine zwitterion + Undecaprenyl diphosphate ⇌ 2 a peptidoglycan dimer (S. aureus) + 3 H2O in the intracellular. MNXR62278_i (EC 3.4.16.4), encoded by MetaCyc_GH7H_1712_MONOMER.
- a peptidoglycan dimer (meso-diaminopimelate containing) + 2 H2O ⇌ a peptidoglycan with D,D cross-links (meso-diaminopimelate containing) + 2 D-alanine zwitterion + Undecaprenyl diphosphate in the intracellular. MNXR62348_i (EC 3.4.16.4), encoded by MetaCyc_GH7H_1712_MONOMER.
- H(+) + a peptidoglycan with D,D cross-link (E. faecium) + 4 D-alanine zwitterion + Undecaprenyl diphosphate ⇌ 2 a peptidoglycan dimer (E. faeciums) + 3 H2O in the intracellular. MNXR62358_i (EC 3.4.16.4), encoded by MetaCyc_GH7H_1712_MONOMER.
- D-alanine zwitterion + a N-acetylglucosamine--N-acetylmuramyl-(tetrapeptide) pyrophosphoryl-undecaprenol ⇌ a lipid II + H2O in the intracellular. MNXR19851_i (EC 3.4.16.4), encoded by MetaCyc_GH7H_1712_MONOMER.
- D-alanine zwitterion + UDP-N-acetylmuramoyl-L-alanyl-γ-D-glutamyl-L-lysyl-D-alanine ⇌ UDP-N-acetylmuramoyl-L-alanyl-gamma-D-glutamyl-L-lysyl-D-alanyl-D-alanine(3-) + H2O in the intracellular. MNXR35070_i (EC 3.4.17.14), encoded by MetaCyc_GH7H_1712_MONOMER.
- undecaprenyldiphosphonato-N-acetyl-(N-acetylglucosaminyl)muramoyl-L-alanyl-gamma-D-glutamyl-L-lysyl-D-alanyl-D-alanine + peptidoglycan ⇌ peptidoglycan + Undecaprenyl diphosphate in the intracellular. MNXR61525_i (EC 2.4.1.129), no gene assigned.
- H(+) + a peptidoglycan dimer (meso-diaminopimelate containing) + Undecaprenyl diphosphate ⇌ 2 N-acetylmuramoyl-L-alanyl-D-glutamyl-meso-2,6-diaminopimelyl-D-alanyl-D-alanine-diphosphoundecaprenyl-N-acetylglucosamine in the intracellular. MNXR63920_i (EC 2.4.1.129), encoded by MetaCyc_GH7H_3567_MONOMER.
- H2O + sarcosine + dioxygen ⇌ hydrogen peroxide + methylammonium + glyoxylate in the intracellular. sarcosine:oxygen oxidoreductase (deaminating) (EC 1.4.3.19), encoded by MetaCyc_GH7H_169_MONOMER. KEGG R05862.
- H(+) + 2-iminoacetate + H2O ⇌ NH4(+) + glyoxylate in the intracellular. MNXR62931_i (EC 1.4.3.19), no gene assigned.
- H2O + N-ethylglycine zwitterion + dioxygen ⇌ hydrogen peroxide + glyoxylate + ethylamine in the intracellular. N-ethylglycine:oxygen oxidoreductase (deaminating) (EC 1.4.3.19), encoded by MetaCyc_GH7H_169_MONOMER. KEGG R05863.
- H(+) + NH4(+) ⇌ NH4(+) in the intracellular. MNXR24226_i, no gene assigned.
- H2O + GTP ⇌ H(+) + formate + 7,8-dihydroneopterin 3'-triphosphate(4-) in the intracellular. GTP 7,8-8,9-dihydrolase (EC 3.5.4.16), encoded by MetaCyc_GH7H_3245_MONOMER. KEGG R00424.
- H2O + formyl-isoglutamine ⇌ formate + L-isoglutamine in the intracellular. MNXR22864_i, no gene assigned.
- H2O + formyl-L-methionyl peptide ⇌ H(+) + formate + methionyl peptide in the intracellular. Formyl-L-methionyl peptide amidohydrolase (EC 3.5.1.88), encoded by MetaCyc_GH7H_453_MONOMER or MetaCyc_GH7H_2265_MONOMER. KEGG R05635.
- 2 a biotinylated [BCCP monomer] ⇌ a biotinylated [BCCP dimer] in the intracellular. MNXR22800_i, no gene assigned.
- pyruvate + 3'-phospho-L-histidine ⇌ a [protein]-L-histidine + phosphoenolpyruvate in the intracellular. MNXR61613_i (EC 2.7.3.9), encoded by MetaCyc_GH7H_541_MONOMER.
- H(+) + a protein N-phospho-L-histidine + ADP ⇌ ATP + a [protein]-L-histidine in the intracellular. MNXR19579_i (EC 2.7.13.3), encoded by MetaCyc_GH7H_3239_MONOMER.
- H(+) + CoA + N(2)-(3-carboxylatopropionyl)-L-arginine(1-) ⇌ L-argininium(1+) + succinyl-CoA in the intracellular. MNXR61879_i (EC 2.3.1.109), no gene assigned.
- H2O + (S)-2,3,4,5-tetrahydrodipicolinate(2-) + succinyl-CoA ⇌ CoA + L-2-succinylamino-6-oxoheptanedioate(3-) in the intracellular. MNXR64196_i (EC 2.3.1.117), encoded by MetaCyc_GH7H_2929_MONOMER.
- ADP + phosphate + succinyl-CoA ⇌ CoA + succinate(2-) + ATP in the intracellular. MNXR64187_i (EC 6.2.1.5), encoded by MetaCyc_GH7H_104_MONOMER or MetaCyc_GH7H_105_MONOMER or MetaCyc_GH7H_1709_MONOMER or MetaCyc_GH7H_1710_MONOMER.
- H(+) + CoA + succinate(2-) + GTP ⇌ GDP(2-) + phosphate + succinyl-CoA in the intracellular. MNXR64188_i (EC 6.2.1.4), encoded by MetaCyc_GH7H_105_MONOMER or MetaCyc_GH7H_1710_MONOMER.
- H(+) + guanosine 3',5'-bis(diphosphate) + AMP ⇌ ATP + GDP(2-) in the intracellular. MNXR55552_i (EC 2.7.6.5), encoded by MetaCyc_GH7H_2645_MONOMER.
- H2O + dGDP + an oxidized NrdH glutaredoxin-like protein ⇌ GDP(2-) + a reduced NrdH glutaredoxin-like protein in the intracellular. MNXR63988_i (EC 1.17.4.-), no gene assigned.
- H2O + dADP + an oxidized NrdH glutaredoxin-like protein ⇌ ADP + a reduced NrdH glutaredoxin-like protein in the intracellular. MNXR63987_i (EC 1.17.4.-), no gene assigned.
- CDP + an oxidized NrdH glutaredoxin-like protein ⇌ H2O + dCDP + a reduced NrdH glutaredoxin-like protein in the intracellular. MNXR62119_i (EC 1.17.4.-), no gene assigned.
- UDP + a reduced NrdH glutaredoxin-like protein ⇌ H2O + dUDP + an oxidized NrdH glutaredoxin-like protein in the intracellular. MNXR63986_i (EC 1.17.4.-), no gene assigned.